One subsystem of Prevotella_stercorea_DSM_18206 (opencobra/cobratoolbox), a genome-scale metabolic model of Leyella stercorea DSM 18206: 109 reactions and 13 genes.

- Dodecanoyl-ACP (n-C12:0ACP) + 1-acyl-sn-glycerol 3-phosphate(2-) => acyl carrier protein + 1,2-didodecanoyl-sn-glycerol 3-phosphate in the cytosol. 1-tetradecanoyl-sn-glycerol 3-phosphate O-acyltransferase (n-C12:0) (EC 2.3.1.51), encoded by g.23116.CDS.1549.
- 2-methylbutanoyl-CoA(4-) + acyl carrier protein <=> CoA + 2-methylbutanoyl-ACP,2-methylbutyryl-ACP in the cytosol. 2-methylbutanoyl-CoA[acyl-carrier-protein] transferase, encoded by g.23116.CDS.982.
- CoA + 14-methyl-hexa-decanoyl-ACP <=> acyl carrier protein + fa12coa,Anteiso-C17:0 CoA Anteisoheptadecanoyl-CoA in the cytosol. 14-methyl-hexa-decanoyl-ACP[acyl-carrier-protein] transferase, encoded by g.23116.CDS.982.
- CoA + 12-methyl-tetra-decanoyl-ACP <=> acyl carrier protein + fa4coa,Anteiso-C15:0 CoA Anteisopentadecanoyl-CoA in the cytosol. 12-methyl-tetra-decanoyl-ACP[acyl-carrier-protein] transferase, encoded by g.23116.CDS.982.
- acyl carrier protein + isobutyryl-CoA(4-) <=> CoA + 2-methylpropionyl-ACP,isobutyryl-ACP in the cytosol. 2-methylpropionyl-CoA[acyl-carrier-protein] transferase, encoded by g.23116.CDS.982.
- CoA + 14-methyl-pentadecanoyl-ACP <=> acyl carrier protein + fa6coa,Iso-C16:0 CoA Isohexadecanoyl-CoA in the cytosol. 14-methyl-pentadecanoyl-ACP[acyl-carrier-protein] transferase, encoded by g.23116.CDS.982.
- CoA + 15-methyl-hexa-decanoyl-ACP <=> acyl carrier protein + fa11coa, Iso-C17:0 CoA Isoheptadecanoyl-CoA in the cytosol. 15-methyl-hexa-decanoyl-ACP[acyl-carrier-protein] transferase, encoded by g.23116.CDS.982.
- CoA + 13-methyl-tetra-decanoyl-ACP <=> acyl carrier protein + fa3coa,Iso-C15:0 CoA Isopentadecanoyl-CoA in the cytosol. 13-methyl-tetra-decanoyl-ACP[acyl-carrier-protein] transferase, encoded by g.23116.CDS.982.
- CoA + 12-methyl-tridecanoyl-ACP <=> acyl carrier protein + fa1coa,Iso-C14:0 CoA Isotetradecanoyl-CoA in the cytosol. 12-methyl-tridecanoyl-ACP[acyl-carrier-protein] transferase, encoded by g.23116.CDS.982.
- acyl carrier protein + Isovaleryl-CoA <=> CoA + 3-methylbutanoyl-ACP,isovaleryl-ACP in the cytosol. 3-methylbutanoyl-CoA[acyl-carrier-protein] transferase, encoded by g.23116.CDS.982.
- CoA + Palmitoyl-ACP (n-C16:0ACP) <=> acyl carrier protein + Palmitoyl-CoA (n-C16:0CoA) in the cytosol. hexadecanoyl-ACP[acyl-carrier-protein] transferase, encoded by g.23116.CDS.982.
- CoA + Octadecanoyl-ACP (n-C18:0ACP) <=> acyl carrier protein + Stearoyl-CoA (n-C18:0CoA) in the cytosol. stearyl-ACP[acyl-carrier-protein] transferase, encoded by g.23116.CDS.982.
- CoA + Myristoyl-ACP (n-C14:0ACP) <=> acyl carrier protein + Tetradecanoyl-CoA (n-C14:0CoA) in the cytosol. tetradecanoyl-ACP[acyl-carrier-protein] transferase, encoded by g.23116.CDS.982.
- 1-tetradecanoyl-sn-glycerol 3-phosphate + Tetradecanoyl-CoA (n-C14:0CoA) => CoA + 1,2-ditetradecanoyl-sn-glycerol 3-phosphate in the cytosol. myristoyl-1-acylglycerol-3-phosphate O-acyltransferase, encoded by g.23116.CDS.1549.
- H+ + 1,2-ditetradecanoyl-sn-glycerol 3-phosphate + CTP => Diphosphate + CDP-1,2-ditetradecanoylglycerol in the cytosol. CDP-diacylglycerol synthetase (n-C14:0) (EC 2.7.7.41), encoded by g.23116.CDS.617.
- CDP-1,2-ditetradecanoylglycerol + Glycerol 3-phosphate => H+ + CMP + Phosphatidylglycerophosphate (ditetradecanoyl, n-C14:0) in the cytosol. Phosphatidylglycerol synthase (n-C14:0), encoded by g.23116.CDS.9.
- H2O + Phosphatidylglycerophosphate (ditetradecanoyl, n-C14:0) => phosphate + Phosphatidylglycerol (ditetradecanoyl, n-C14:0) in the cytosol. phosphatidylglycerol phosphate phosphatase (n-C14:0), encoded by g.23116.CDS.1521.
- 2 Phosphatidylglycerol (ditetradecanoyl, n-C14:0) <=> Glycerol + cardiolipin (tetratetradecanoyl, n-C14:0) in the cytosol. myristoyl-cardiolipin synthase, encoded by g.23116.CDS.540 or g.23116.CDS.1567.
- 2 Phosphatidylglycerol (dihexadecanoyl, n-C16:0) <=> Glycerol + cardiolipin (tetrahexadecanoyl, n-C16:0) in the cytosol. palmitoyl-cardiolipin synthase, encoded by g.23116.CDS.540 or g.23116.CDS.1567.
- 2 Phosphatidylglycerol (dioctadecanoyl, n-C18:0) <=> Glycerol + cardiolipin (tetraoctadecanoyl, n-C18:0) in the cytosol. stearoyl-cardiolipin synthase, encoded by g.23116.CDS.540 or g.23116.CDS.1567.
- 2 Phosphatidylglycerol (12-methyl-tetradecanoyl, anteiso-C15) <=> Glycerol + cardiolipin (12-methyl-tetradecanoyl, anteiso-C15) in the cytosol. anteisopentadecanoyl-cardiolipin synthase, encoded by g.23116.CDS.540 or g.23116.CDS.1567.
- 2 Phosphatidylglycerol (14-methyl-hexadecanoyl, anteiso-C17) <=> Glycerol + cardiolipin (14-methyl-hexadecanoyl, anteiso-C17) in the cytosol. anteisoheptadecanoyl-cardiolipin synthase, encoded by g.23116.CDS.540 or g.23116.CDS.1567.
- 2 Phosphatidylglycerol (12-methyltridecanoyl, iso-C14) <=> Glycerol + cardiolipin (12-methyl-tridecanoyl, iso-C14) in the cytosol. isotetradecanoyl-cardiolipin synthase, encoded by g.23116.CDS.540 or g.23116.CDS.1567.
- 2 Phosphatidylglycerol (13-methyltetradecanoyl, iso-C15) <=> Glycerol + cardiolipin (13-methyl-tetradecanoyl, iso-C15) in the cytosol. isopentadecanoyl-cardiolipin synthase, encoded by g.23116.CDS.540 or g.23116.CDS.1567.
- 2 Phosphatidylglycerol (14-methylpentadecanoyl, iso-C16) <=> Glycerol + cardiolipin (14-methyl-pentadecanoyl, iso-C16) in the cytosol. isohexadecanoyl-cardiolipin synthase, encoded by g.23116.CDS.540 or g.23116.CDS.1567.
- 2 Phosphatidylglycerol (15-methyl-hexadecanoyl, iso-C17) <=> Glycerol + cardiolipin (15-methyl-hexadecanoyl, iso-C17) in the cytosol. isoheptadecanoyl-cardiolipin synthase, encoded by g.23116.CDS.540 or g.23116.CDS.1567.
- L-serine + CDP-1,2-ditetradecanoylglycerol => H+ + CMP + phosphatidylserine (ditetradecanoyl, n-C14:0) in the cytosol. Phosphatidylserine syntase (n-C14:0), encoded by g.23116.CDS.923.
- H+ + phosphatidylserine (ditetradecanoyl, n-C14:0) => CO2 + phosphatidylethanolamine (ditetradecanoyl, n-C14:0) in the cytosol. Phosphatidylserine decarboxylase (n-C14:0), encoded by g.23116.CDS.829.
- Stearoyl-CoA (n-C18:0CoA) + 1-octadecanoyl-sn-glycerol 3-phosphate => CoA + 1,2-dioctadecanoyl-sn-glycerol 3-phosphate in the cytosol. stearoyl-1-acylglycerol-3-phosphate O-acyltransferase, encoded by g.23116.CDS.1549.
- H+ + 1,2-dioctadecanoyl-sn-glycerol 3-phosphate + CTP => Diphosphate + CDP-1,2-dioctadecanoylglycerol in the cytosol. CDP-diacylglycerol synthetase (n-C18:0) (EC 2.7.7.41), encoded by g.23116.CDS.617.
- CDP-1,2-dioctadecanoylglycerol + Glycerol 3-phosphate => H+ + CMP + Phosphatidylglycerophosphate (dioctadecanoyl, n-C18:0) in the cytosol. Phosphatidylglycerol synthase (n-C18:0) (EC 2.7.8.5), encoded by g.23116.CDS.9.
- H2O + Phosphatidylglycerophosphate (dioctadecanoyl, n-C18:0) => phosphate + Phosphatidylglycerol (dioctadecanoyl, n-C18:0) in the cytosol. phosphatidylglycerol phosphate phosphatase (n-C18:0) (EC 3.1.3.27), encoded by g.23116.CDS.1521.
- L-serine + CDP-1,2-dioctadecanoylglycerol => H+ + CMP + phosphatidylserine (dioctadecanoyl, n-C18:0) in the cytosol. Phosphatidylserine syntase (n-C18:0) (EC 2.7.8.8), encoded by g.23116.CDS.923.
- H+ + phosphatidylserine (dioctadecanoyl, n-C18:0) => CO2 + phosphatidylethanolamine (dioctadecanoyl, n-C18:0) in the cytosol. Phosphatidylserine decarboxylase (n-C18:0) (EC 4.1.1.65), encoded by g.23116.CDS.829.
- Palmitoyl-CoA (n-C16:0CoA) + 1-hexadecanoyl-sn-glycerol 3-phosphate => CoA + 1,2-dihexadecanoyl-sn-glycerol 3-phosphate in the cytosol. palmitoyl-1-acylglycerol-3-phosphate O-acyltransferase, encoded by g.23116.CDS.1549.
- H+ + 1,2-dihexadecanoyl-sn-glycerol 3-phosphate + CTP => Diphosphate + CDP-1,2-dihexadecanoylglycerol in the cytosol. CDP-diacylglycerol synthetase (n-C16:0) (EC 2.7.7.41), encoded by g.23116.CDS.617.
- CDP-1,2-dihexadecanoylglycerol + Glycerol 3-phosphate => H+ + CMP + Phosphatidylglycerophosphate (dihexadecanoyl, n-C16:0) in the cytosol. Phosphatidylglycerol synthase (n-C16:0) (EC 2.7.8.5), encoded by g.23116.CDS.9.
- H2O + Phosphatidylglycerophosphate (dihexadecanoyl, n-C16:0) => phosphate + Phosphatidylglycerol (dihexadecanoyl, n-C16:0) in the cytosol. phosphatidylglycerol phosphate phosphatase (n-C16:0) (EC 3.1.3.27), encoded by g.23116.CDS.1521.
- L-serine + CDP-1,2-dihexadecanoylglycerol => H+ + CMP + phosphatidylserine (dihexadecanoyl, n-C16:0) in the cytosol. Phosphatidylserine syntase (n-C16:0) (EC 2.7.8.8), encoded by g.23116.CDS.923.
- H+ + phosphatidylserine (dihexadecanoyl, n-C16:0) => CO2 + phosphatidylethanolamine (dihexadecanoyl, n-C16:0) in the cytosol. Phosphatidylserine decarboxylase (n-C16:0) (EC 4.1.1.65), encoded by g.23116.CDS.829.
- fa1coa,Iso-C14:0 CoA Isotetradecanoyl-CoA + 1-isotetradecanoyl-sn-glycerol 3-phosphate (12-methyl-tridecanoyl, iso-C14) => H+ + CoA + 1,2-diisotetradecanoyl-sn-glycerol 3-phosphate (12-methyl-tridecanoyl, iso-C14) in the cytosol. isotetradecanoyl-1-acylglycerol-3-phosphate O-acyltransferase, encoded by g.23116.CDS.1549.
- H+ + 1,2-diisotetradecanoyl-sn-glycerol 3-phosphate (12-methyl-tridecanoyl, iso-C14) + CTP => Diphosphate + CDP-1,2-diisotetradecanoylglycerol (12-methyl-tridecanoyl, iso-C14) in the cytosol. isotetradecanoyl-phosphatidate cytidylyltransferase, encoded by g.23116.CDS.617.
- CDP-1,2-diisotetradecanoylglycerol (12-methyl-tridecanoyl, iso-C14) + Glycerol 3-phosphate => H+ + CMP + Phosphatidylglycerophosphate (12-methyltridecanoyl, iso-C14) in the cytosol. isotetradecanoyl-CDPdiacylglycerolsn-glycerol-3-phosphate 3-phosphatidyltransferase, encoded by g.23116.CDS.9.
- H2O + Phosphatidylglycerophosphate (12-methyltridecanoyl, iso-C14) => phosphate + Phosphatidylglycerol (12-methyltridecanoyl, iso-C14) in the cytosol. isotetradecanoyl-Phosphatidylglycerophosphate phosphohydrolase, encoded by g.23116.CDS.1521.
- L-serine + CDP-1,2-diisotetradecanoylglycerol (12-methyl-tridecanoyl, iso-C14) => H+ + CMP + Phosphatidylserine (12-methyl-tridecanoyl, iso-C14) in the cytosol. isotetradecanoyl-CDPdiacylglycerol-serine O-phosphatidyltransferase, encoded by g.23116.CDS.923.
- H+ + Phosphatidylserine (12-methyl-tridecanoyl, iso-C14) => CO2 + Phosphatidylethanolamine (12-methyl-tridecanoyl, iso-C14) in the cytosol. isotetradecanoyl-phosphatidylserine decarboxylase, encoded by g.23116.CDS.829.
- fa3coa,Iso-C15:0 CoA Isopentadecanoyl-CoA + 1-isopentadecanoyl-sn-glycerol 3-phosphate (13-methyl-tetradecanoyl, iso-C15) => H+ + CoA + 1,2-diisopentadecanoyl-sn-glycerol 3-phosphate (13-methyl-tetradecanoyl, iso-C15) in the cytosol. isopentadecanoyl-1-acylglycerol-3-phosphate O-acyltransferase, encoded by g.23116.CDS.1549.
- H+ + 1,2-diisopentadecanoyl-sn-glycerol 3-phosphate (13-methyl-tetradecanoyl, iso-C15) + CTP => Diphosphate + CDP-1,2-diisopentadecanoylglycerol (13-methyl-tetradecanoyl, iso-C15) in the cytosol. isopentadecanoyl-phosphatidate cytidylyltransferase, encoded by g.23116.CDS.617.
- CDP-1,2-diisopentadecanoylglycerol (13-methyl-tetradecanoyl, iso-C15) + Glycerol 3-phosphate => H+ + CMP + Phosphatidylglycerophosphate (13-methyltetradecanoyl, iso-C15) in the cytosol. isopentadecanoyl-CDPdiacylglycerolsn-glycerol-3-phosphate 3-phosphatidyltransferase, encoded by g.23116.CDS.9.
- H2O + Phosphatidylglycerophosphate (13-methyltetradecanoyl, iso-C15) => phosphate + Phosphatidylglycerol (13-methyltetradecanoyl, iso-C15) in the cytosol. isopentadecanoyl-Phosphatidylglycerophosphate phosphohydrolase, encoded by g.23116.CDS.1521.
- L-serine + CDP-1,2-diisopentadecanoylglycerol (13-methyl-tetradecanoyl, iso-C15) => H+ + CMP + Phosphatidylserine (13-methyl-tetradecanoyl, iso-C15) in the cytosol. isopentadecanoyl-CDPdiacylglycerol-serine O-phosphatidyltransferase, encoded by g.23116.CDS.923.
- H+ + Phosphatidylserine (13-methyl-tetradecanoyl, iso-C15) => CO2 + Phosphatidylethanolamine (13-methyl-tetradecanoyl, iso-C15) in the cytosol. isopentadecanoyl-phosphatidylserine decarboxylase, encoded by g.23116.CDS.829.
- fa11coa, Iso-C17:0 CoA Isoheptadecanoyl-CoA + 1-isoheptadecanoyl-sn-glycerol 3-phosphate (15-methyl-hexadecanoyl, iso-C17) => CoA + 1,2-diisoheptadecanoyl-sn-glycerol 3-phosphate (15-methyl-hexadecanoyl, iso-C17) in the cytosol. isoheptadecanoyl-1-acylglycerol-3-phosphate O-acyltransferase, encoded by g.23116.CDS.1549.
- H+ + 1,2-diisoheptadecanoyl-sn-glycerol 3-phosphate (15-methyl-hexadecanoyl, iso-C17) + CTP => Diphosphate + CDP-1,2-diisoheptadecanoylglycerol (15-methyl-hexadecanoyl, iso-C17) in the cytosol. isoheptadecanoyl-phosphatidate cytidylyltransferase, encoded by g.23116.CDS.617.
- CDP-1,2-diisoheptadecanoylglycerol (15-methyl-hexadecanoyl, iso-C17) + Glycerol 3-phosphate => H+ + CMP + Phosphatidylglycerophosphate (15-methyl-hexadecanoyl, iso-C17) in the cytosol. isoheptadecanoyl-CDPdiacylglycerolsn-glycerol-3-phosphate 3-phosphatidyltransferase, encoded by g.23116.CDS.9.
- H2O + Phosphatidylglycerophosphate (15-methyl-hexadecanoyl, iso-C17) => phosphate + Phosphatidylglycerol (15-methyl-hexadecanoyl, iso-C17) in the cytosol. isoheptadecanoyl-Phosphatidylglycerophosphate phosphohydrolase, encoded by g.23116.CDS.1521.
- L-serine + CDP-1,2-diisoheptadecanoylglycerol (15-methyl-hexadecanoyl, iso-C17) => H+ + CMP + Phosphatidylserine (15-methyl-hexadecanoyl, iso-C17) in the cytosol. isoheptadecanoyl-CDPdiacylglycerol-serine O-phosphatidyltransferase, encoded by g.23116.CDS.923.
- H+ + Phosphatidylserine (15-methyl-hexadecanoyl, iso-C17) => CO2 + Phosphatidylethanolamine (15-methyl-hexadecanoyl, iso-C17) in the cytosol. isoheptadecanoyl-phosphatidylserine decarboxylase, encoded by g.23116.CDS.829.
- fa11coa, Iso-C17:0 CoA Isoheptadecanoyl-CoA + Glycerol 3-phosphate => CoA + 1-isoheptadecanoyl-sn-glycerol 3-phosphate (15-methyl-hexadecanoyl, iso-C17) in the cytosol. isoheptadecanoyl-glycerol-3-phosphate O-acyltransferase, no gene assigned.
- fa6coa,Iso-C16:0 CoA Isohexadecanoyl-CoA + 1-isohexadecanoyl-sn-glycerol 3-phosphate (14-methyl-pentadecanoyl, iso-C16) => H+ + CoA + 1,2-diisohexadecanoyl-sn-glycerol 3-phosphate (14-methyl-pentadecanoyl, iso-C16) in the cytosol. isohexadecanoyl-1-acylglycerol-3-phosphate O-acyltransferase, encoded by g.23116.CDS.1549.
- H+ + 1,2-diisohexadecanoyl-sn-glycerol 3-phosphate (14-methyl-pentadecanoyl, iso-C16) + CTP => Diphosphate + CDP-1,2-diisohexadecanoylglycerol (14-methyl-pentadecanoyl, iso-C16) in the cytosol. isohexadecanoyl-phosphatidate cytidylyltransferase, encoded by g.23116.CDS.617.
- CDP-1,2-diisohexadecanoylglycerol (14-methyl-pentadecanoyl, iso-C16) + Glycerol 3-phosphate => H+ + CMP + Phosphatidylglycerophosphate (14-methylpentadecanoyl, iso-C16) in the cytosol. isohexadecanoyl-CDPdiacylglycerolsn-glycerol-3-phosphate 3-phosphatidyltransferase, encoded by g.23116.CDS.9.
- H2O + Phosphatidylglycerophosphate (14-methylpentadecanoyl, iso-C16) => phosphate + Phosphatidylglycerol (14-methylpentadecanoyl, iso-C16) in the cytosol. isohexadecanoyl-Phosphatidylglycerophosphate phosphohydrolase, encoded by g.23116.CDS.1521.
- L-serine + CDP-1,2-diisohexadecanoylglycerol (14-methyl-pentadecanoyl, iso-C16) => H+ + CMP + Phosphatidylserine (14-methyl-pentadecanoyl, iso-C16) in the cytosol. isohexadecanoyl-CDPdiacylglycerol-serine O-phosphatidyltransferase, encoded by g.23116.CDS.923.
- H+ + Phosphatidylserine (14-methyl-pentadecanoyl, iso-C16) => CO2 + Phosphatidylethanolamine (14-methyl-pentadecanoyl, iso-C16) in the cytosol. isohexadecanoyl-phosphatidylserine decarboxylase, encoded by g.23116.CDS.829.
- 1-anteisopentadecanoyl-sn-glycerol 3-phosphate (12-methyl-tetradecanoyl, anteiso-C15) + fa4coa,Anteiso-C15:0 CoA Anteisopentadecanoyl-CoA => H+ + CoA + 1,2-dianteisopentadecanoyl-sn-glycerol 3-phosphate (12-methyl-tetradecanoyl, anteiso-C15) in the cytosol. anteisopentadecanoyl-1-acylglycerol-3-phosphate O-acyltransferase, encoded by g.23116.CDS.1549.
- H+ + 1,2-dianteisopentadecanoyl-sn-glycerol 3-phosphate (12-methyl-tetradecanoyl, anteiso-C15) + CTP => Diphosphate + CDP-1,2-dianteisopentadecanoylglycerol (12-methyl-tetradecanoyl, anteiso-C15) in the cytosol. anteisopentadecanoyl-phosphatidate cytidylyltransferase, encoded by g.23116.CDS.617.
- CDP-1,2-dianteisopentadecanoylglycerol (12-methyl-tetradecanoyl, anteiso-C15) + Glycerol 3-phosphate => H+ + CMP + Phosphatidylglycerophosphate (12-methyl-tetradecanoyl, anteiso-C15) in the cytosol. anteisopentadecanoyl-CDPdiacylglycerolsn-glycerol-3-phosphate 3-phosphatidyltransferase, encoded by g.23116.CDS.9.
- H2O + Phosphatidylglycerophosphate (12-methyl-tetradecanoyl, anteiso-C15) => phosphate + Phosphatidylglycerol (12-methyl-tetradecanoyl, anteiso-C15) in the cytosol. anteisopentadecanoyl-Phosphatidylglycerophosphate phosphohydrolase, encoded by g.23116.CDS.1521.
- L-serine + CDP-1,2-dianteisopentadecanoylglycerol (12-methyl-tetradecanoyl, anteiso-C15) => H+ + CMP + Phosphatidylserine (12-methyl-tetradecanoyl, anteiso-C15) in the cytosol. anteisopentadecanoyl-CDPdiacylglycerol-serine O-phosphatidyltransferase, encoded by g.23116.CDS.923.
- H+ + Phosphatidylserine (12-methyl-tetradecanoyl, anteiso-C15) => CO2 + Phosphatidylethanolamine (12-methyl-tetradecanoyl, anteiso-C15) in the cytosol. anteisopentadecanoyl-phosphatidylserine decarboxylase, encoded by g.23116.CDS.829.
- 1-anteisoheptadecanoyl-sn-glycerol 3-phosphate (14-methyl-hexadecanoyl, anteiso-C17) + fa12coa,Anteiso-C17:0 CoA Anteisoheptadecanoyl-CoA => CoA + 1,2-dianteisoheptadecanoyl-sn-glycerol 3-phosphate (14-methyl-hexadecanoyl, anteiso-C17) in the cytosol. anteisoheptadecanoyl-1-acylglycerol-3-phosphate O-acyltransferase, encoded by g.23116.CDS.1549.
- H+ + 1,2-dianteisoheptadecanoyl-sn-glycerol 3-phosphate (14-methyl-hexadecanoyl, anteiso-C17) + CTP => Diphosphate + CDP-1,2-dianteisoheptadecanoylglycerol (14-methyl-hexadecanoyl, anteiso-C17) in the cytosol. anteisoheptadecanoyl-phosphatidate cytidylyltransferase, encoded by g.23116.CDS.617.
- CDP-1,2-dianteisoheptadecanoylglycerol (14-methyl-hexadecanoyl, anteiso-C17) + Glycerol 3-phosphate => H+ + CMP + Phosphatidylglycerophosphate (14-methyl-hexadecanoyl, anteiso-C17) in the cytosol. anteisoheptadecanoyl-CDPdiacylglycerolsn-glycerol-3-phosphate 3-phosphatidyltransferase, encoded by g.23116.CDS.9.
- H2O + Phosphatidylglycerophosphate (14-methyl-hexadecanoyl, anteiso-C17) => phosphate + Phosphatidylglycerol (14-methyl-hexadecanoyl, anteiso-C17) in the cytosol. anteisoheptadecanoyl-Phosphatidylglycerophosphate phosphohydrolase, encoded by g.23116.CDS.1521.
- L-serine + CDP-1,2-dianteisoheptadecanoylglycerol (14-methyl-hexadecanoyl, anteiso-C17) => H+ + CMP + Phosphatidylserine (14-methyl-hexadecanoyl, anteiso-C17) in the cytosol. anteisoheptadecanoyl-CDPdiacylglycerol-serine O-phosphatidyltransferase, encoded by g.23116.CDS.923.
- H+ + Phosphatidylserine (14-methyl-hexadecanoyl, anteiso-C17) => CO2 + Phosphatidylethanolamine (14-methyl-hexadecanoyl, anteiso-C17) in the cytosol. anteisoheptadecanoyl-phosphatidylserine decarboxylase, encoded by g.23116.CDS.829.
- fa12coa,Anteiso-C17:0 CoA Anteisoheptadecanoyl-CoA + Glycerol 3-phosphate => CoA + 1-anteisoheptadecanoyl-sn-glycerol 3-phosphate (14-methyl-hexadecanoyl, anteiso-C17) in the cytosol. anteisoheptadecanoyl-glycerol-3-phosphate O-acyltransferase, no gene assigned.
- H+ + 1,2-didodecanoyl-sn-glycerol 3-phosphate + CTP => Diphosphate + CDP-1,2-didodecanoylglycerol in the cytosol. CDP-diacylglycerol synthetase (n-C12:0) (EC 2.7.7.41), encoded by g.23116.CDS.617.
- CDP-1,2-didodecanoylglycerol + Glycerol 3-phosphate => H+ + CMP + Phosphatidylglycerophosphate (didodecanoyl, n-C12:0) in the cytosol. Phosphatidylglycerol synthase (n-C12:0) (EC 2.7.8.5), encoded by g.23116.CDS.9.
- H2O + Phosphatidylglycerophosphate (didodecanoyl, n-C12:0) => phosphate + Phosphatidylglycerol (didodecanoyl, n-C12:0) in the cytosol. phosphatidylglycerol phosphate phosphatase (n-C14:0) (EC 3.1.3.27), encoded by g.23116.CDS.1521.
- L-serine + CDP-1,2-didodecanoylglycerol => H+ + CMP + phosphatidylserine (didodecanoyl, n-C12:0) in the cytosol. Phosphatidylserine syntase (n-C12:0) (EC 2.7.8.8), encoded by g.23116.CDS.923.
- H+ + phosphatidylserine (didodecanoyl, n-C12:0) => CO2 + phosphatidylethanolamine (didodecanoyl, n-C12:0) in the cytosol. Phosphatidylserine decarboxylase (n-C12:0) (EC 4.1.1.65), encoded by g.23116.CDS.829.
- 1-tetradec-7-enoyl-sn-glycerol 3-phosphate + cis-tetradec-7-enoyl-[acyl-carrier protein] (n-C14:1) => acyl carrier protein + 1,2-ditetradec-7-enoyl-sn-glycerol 3-phosphate in the cytosol. 1-tetradec-7-enoyl-sn-glycerol 3-phosphate O-acyltransferase (n-C14:1) (EC 2.3.1.51), encoded by g.23116.CDS.1549.
- H+ + 1,2-ditetradec-7-enoyl-sn-glycerol 3-phosphate + CTP => Diphosphate + CDP-1,2-ditetradec-7-enoylglycerol in the cytosol. CDP-diacylglycerol synthetase (n-C14:1) (EC 2.7.7.41), encoded by g.23116.CDS.617.
- CDP-1,2-ditetradec-7-enoylglycerol + Glycerol 3-phosphate => H+ + CMP + Phosphatidylglycerophosphate (ditetradec-7-enoyl, n-C14:1) in the cytosol. Phosphatidylglycerol synthase (n-C14:1), encoded by g.23116.CDS.9.
- H2O + Phosphatidylglycerophosphate (ditetradec-7-enoyl, n-C14:1) => phosphate + Phosphatidylglycerol (ditetradec-7-enoyl, n-C14:1) in the cytosol. phosphatidylglycerol phosphate phosphatase (n-C14:1), encoded by g.23116.CDS.1521.
- L-serine + CDP-1,2-ditetradec-7-enoylglycerol => H+ + CMP + phosphatidylserine (ditetradec-7-enoyl, n-C14:1) in the cytosol. Phosphatidylserine syntase (n-C14:1), encoded by g.23116.CDS.923.
- H+ + phosphatidylserine (ditetradec-7-enoyl, n-C14:1) => CO2 + phosphatidylethanolamine (ditetradec-7-enoyl, n-C14:1) in the cytosol. Phosphatidylserine decarboxylase (n-C14:1), encoded by g.23116.CDS.829.
- Palmitoyl-ACP (n-C16:0ACP) + 1-hexadecanoyl-sn-glycerol 3-phosphate => acyl carrier protein + 1,2-dihexadecanoyl-sn-glycerol 3-phosphate in the cytosol. 1-hexadecanoyl-sn-glycerol 3-phosphate O-acyltransferase (n-C16:0) (EC 2.3.1.51), encoded by g.23116.CDS.1549.
- 1-hexadec-9-enoyl-sn-glycerol 3-phosphate + cis-hexadec-9-enoyl-[acyl-carrier protein] (n-C16:1) => acyl carrier protein + 1,2-dihexadec-9-enoyl-sn-glycerol 3-phosphate in the cytosol. 1-hexadec-7-enoyl-sn-glycerol 3-phosphate O-acyltransferase (n-C16:1) (EC 2.3.1.51), encoded by g.23116.CDS.1549.
- H+ + 1,2-dihexadec-9-enoyl-sn-glycerol 3-phosphate + CTP => Diphosphate + CDP-1,2-dihexadec-9-enoylglycerol in the cytosol. CDP-diacylglycerol synthetase (n-C16:1) (EC 2.7.7.41), encoded by g.23116.CDS.617.
- CDP-1,2-dihexadec-9-enoylglycerol + Glycerol 3-phosphate => H+ + CMP + Phosphatidylglycerophosphate (dihexadec-9-enoyl, n-C16:1) in the cytosol. Phosphatidylglycerol synthase (n-C16:1) (EC 2.7.8.5), encoded by g.23116.CDS.9.
- H2O + Phosphatidylglycerophosphate (dihexadec-9-enoyl, n-C16:1) => phosphate + Phosphatidylglycerol (dihexadec-9-enoyl, n-C16:1) in the cytosol. phosphatidylglycerol phosphate phosphatase (n-C16:1) (EC 3.1.3.27), encoded by g.23116.CDS.1521.
- L-serine + CDP-1,2-dihexadec-9-enoylglycerol => H+ + CMP + phosphatidylserine (dihexadec-9-enoyl, n-C16:1) in the cytosol. Phosphatidylserine syntase (n-C16:1) (EC 2.7.8.8), encoded by g.23116.CDS.923.
- H+ + phosphatidylserine (dihexadec-9-enoyl, n-C16:1) => CO2 + phosphatidylethanolamine (dihexadec-9enoyl, n-C16:1) in the cytosol. Phosphatidylserine decarboxylase (n-C16:1) (EC 4.1.1.65), encoded by g.23116.CDS.829.
- 1-octadec-11-enoyl-sn-glycerol 3-phosphate + cis-octadec-11-enoyl-[acyl-carrier protein] (n-C18:1) => acyl carrier protein + 1,2-dioctadec-11-enoyl-sn-glycerol 3-phosphate in the cytosol. 1-octadec-7-enoyl-sn-glycerol 3-phosphate O-acyltransferase (n-C18:1) (EC 2.3.1.51), encoded by g.23116.CDS.1549.
- H+ + 1,2-dioctadec-11-enoyl-sn-glycerol 3-phosphate + CTP => Diphosphate + CDP-1,2-dioctadec-11-enoylglycerol in the cytosol. CDP-diacylglycerol synthetase (n-C18:1) (EC 2.7.7.41), encoded by g.23116.CDS.617.
- CDP-1,2-dioctadec-11-enoylglycerol + Glycerol 3-phosphate => H+ + CMP + Phosphatidylglycerophosphate (dioctadec-11-enoyl, n-C18:1) in the cytosol. Phosphatidylglycerol synthase (n-C18:1) (EC 2.7.8.5), encoded by g.23116.CDS.9.
- H2O + Phosphatidylglycerophosphate (dioctadec-11-enoyl, n-C18:1) => phosphate + Phosphatidylglycerol (dioctadec-11-enoyl, n-C18:1) in the cytosol. phosphatidylglycerol phosphate phosphatase (n-C18:1) (EC 3.1.3.27), encoded by g.23116.CDS.1521.
- L-serine + CDP-1,2-dioctadec-11-enoylglycerol => H+ + CMP + phosphatidylserine (dioctadec-11-enoyl, n-C18:1) in the cytosol. Phosphatidylserine syntase (n-C18:1) (EC 2.7.8.8), encoded by g.23116.CDS.923.
- H+ + phosphatidylserine (dioctadec-11-enoyl, n-C18:1) => CO2 + phosphatidylethanolamine (dioctadec-11-enoyl, n-C18:1) in the cytosol. Phosphatidylserine decarboxylase (n-C18:1) (EC 4.1.1.65), encoded by g.23116.CDS.829.
- Myristoyl-ACP (n-C14:0ACP) + Glycerol 3-phosphate => acyl carrier protein + 1-tetradecanoyl-sn-glycerol 3-phosphate in the cytosol. glycerol-3-phosphate acyltransferase (C14:0) (EC 2.3.1.15), no gene assigned.
- Myristoyl-ACP (n-C14:0ACP) + 1-tetradecanoyl-sn-glycerol 3-phosphate => acyl carrier protein + 1,2-ditetradecanoyl-sn-glycerol 3-phosphate in the cytosol. 1-tetradecanoyl-sn-glycerol 3-phosphate O-acyltransferase (n-C14:0) (EC 2.3.1.51), encoded by g.23116.CDS.1549.
- Octadecanoyl-ACP (n-C18:0ACP) + Glycerol 3-phosphate => acyl carrier protein + 1-octadecanoyl-sn-glycerol 3-phosphate in the cytosol. glycerol-3-phosphate acyltransferase (C18:0) (EC 2.3.1.15), no gene assigned.
- Octadecanoyl-ACP (n-C18:0ACP) + 1-octadecanoyl-sn-glycerol 3-phosphate => acyl carrier protein + 1,2-dioctadecanoyl-sn-glycerol 3-phosphate in the cytosol. 1-octadecanoyl-sn-glycerol 3-phosphate O-acyltransferase (n-C18:0) (EC 2.3.1.51), encoded by g.23116.CDS.1549.
- NAD+ + Glycerol 3-phosphate <=> H+ + Dihydroxyacetone phosphate + NADH in the cytosol. glycerol-3-phosphate dehydrogenase (NAD) (EC 1.1.1.8, 1.1.1.94), encoded by g.23116.CDS.757.
- H2O + Dihydroxyacetone phosphate => phosphate + glycerone in the cytosol. alkaline phosphatase (EC 3.1.3, 3.1.3.1, 3.1.3.2), encoded by g.23116.CDS.1088 or g.23116.CDS.2014 or g.23116.CDS.1505.
- NADP+ + Glycerol 3-phosphate <=> H+ + NADPH + Dihydroxyacetone phosphate in the cytosol. glycerol-3-phosphate dehydrogenase (NADP) (EC 1.1.1.94), encoded by g.23116.CDS.757.

Subsystem: Glycerophospholipid metabolism